One subsystem of Path2Models BMID000000141418, a genome-scale metabolic model of Dehalococcoides ethenogenes (strain 195): 14 reactions and 21 genes.
The model assigns no subsystems; reactions are grouped by the KEGG pathway of their KEGG reaction, so a group may be only a fragment of its pathway. Arrows are two-way because the pipeline did not curate directions.

- H2O + fumarate(2-) <-> (S)-malate in the intracellular. (S)-malate hydro-lyase (fumarate-forming) (EC 4.2.1.2), encoded by DET_RS02460 [DET0453] or DET_RS02465 [DET0454] or MetaCyc_GJNF_454_MONOMER or MetaCyc_GJNF_453_MONOMER. KEGG R01082.
- H(+) + NADH(2-) + oxaloacetate <-> NAD(+) + (S)-malate in the intracellular. (S)-malate:NAD+ oxidoreductase (EC 1.1.1.299, 1.1.1.37, 1.1.1.38), encoded by mdh [DET0451] or MetaCyc_GJNF_451_MONOMER. KEGG R00342.
- NAD(+) + isocitrate(3-) <-> NADH(2-) + CO(2) + 2-oxoglutarate in the intracellular. Isocitrate:NAD+ oxidoreductase (decarboxylating) (EC 1.1.1.286, 1.1.1.41), encoded by DET_RS02445 [DET0450]. KEGG R00709.
- H(+) + oxalatosuccinate(3-) <-> CO(2) + 2-oxoglutarate in the intracellular. oxalosuccinate carboxy-lyase (2-oxoglutarate-forming) (EC 1.1.1.41, 1.1.1.42, 4.1.1.-), encoded by DET_RS02445 [DET0450] or MetaCyc_GJNF_450_MONOMER. KEGG R00268.
- H(+) + CO(2) + reduced ferredoxin + acetyl-CoA(4-) <-> CoA + oxidized ferredoxin + pyruvate in the intracellular. pyruvate:ferredoxin 2-oxidoreductase (CoA-acetylating) (EC 1.2.7.-, 1.2.7.1), encoded by DET_RS03785 [DET0724] or DET_RS03790 [DET0725] or DET_RS03795 [DET0726] or porB [DET0727] or MetaCyc_GJNF_725_MONOMER or MetaCyc_GJNF_726_MONOMER or MetaCyc_GJNF_727_MONOMER or MetaCyc_GJNF_728_MONOMER. KEGG R01196.
- H(+) + H(+) + pyruvate + Thiamine diphosphate <-> CO(2) + 2-Hydroxyethyl-ThPP in the intracellular. pyruvate:thiamin diphosphate acetaldehydetransferase (decarboxylating) (EC 1.2.4.1, 2.2.1.6, 4.1.1.1), encoded by ilvN [DET0832] or ilvB [DET0833] or DET_RS03785 [DET0724] or DET_RS03790 [DET0725] or DET_RS03795 [DET0726] or porB [DET0727]. KEGG R00014.
- H(+) + [Dihydrolipoyllysine-residue acetyltransferase] S-acetyldihydrolipoyllysine + Thiamine diphosphate <-> 2-Hydroxyethyl-ThPP + Enzyme N6-(lipoyl)lysine in the intracellular. R03270 (EC 1.2.4.1), encoded by DET_RS03785 [DET0724] or DET_RS03790 [DET0725] or DET_RS03795 [DET0726] or porB [DET0727]. KEGG R03270.
- H(+) + NADH(2-) + Enzyme N6-(lipoyl)lysine <-> dihydrolipoylprotein + NAD(+) in the intracellular. enzyme N6-(dihydrolipoyl)lysine:NAD+ oxidoreductase (EC 1.8.1.4), encoded by DET_RS03785 [DET0724] or DET_RS03790 [DET0725] or DET_RS03795 [DET0726] or porB [DET0727]. KEGG R07618.
- dihydrolipoylprotein + acetyl-CoA(4-) <-> CoA + [Dihydrolipoyllysine-residue acetyltransferase] S-acetyldihydrolipoyllysine in the intracellular. acetyl-CoA:enzyme N6-(dihydrolipoyl)lysine S-acetyltransferase (EC 2.3.1.12), encoded by DET_RS03785 [DET0724] or DET_RS03790 [DET0725] or DET_RS03795 [DET0726] or porB [DET0727]. KEGG R02569.
- CO(2) + ADP + phosphoenolpyruvate <-> ATP + oxaloacetate in the intracellular. ATP:oxaloacetate carboxy-lyase (transphosphorylating;phosphoenolpyruvate-forming) (EC 4.1.1.49), no gene assigned. KEGG R00341.
- pyruvate + ATP + bicarbonate <-> H(+) + oxaloacetate + ADP + phosphate in the intracellular. Pyruvate:carbon-dioxide ligase (ADP-forming) (EC 6.4.1.1), encoded by oadA [DET0119] or MetaCyc_GJNF_120_MONOMER. KEGG R00344.
- H2O + acetyl-CoA(4-) + oxaloacetate <-> H(+) + CoA + citrate in the intracellular. acetyl-CoA:oxaloacetate C-acetyltransferase (thioester-hydrolysing) (EC 2.3.3.1, 2.3.3.3, 4.1.3.7), no gene assigned. KEGG R00351.
- H2O + cis-aconitate(3-) <-> citrate in the intracellular. citrate hydro-lyase (cis-aconitate-forming) (EC 4.2.1.3, 4.2.1.4), encoded by MetaCyc_GJNF_448_MONOMER. KEGG R01325.
- H(+) + oxalatosuccinate(3-) + NADPH <-> NADP(+) + isocitrate(3-) in the intracellular. Isocitrate:NADP+ oxidoreductase (EC 1.1.1.42), encoded by DET_RS02445 [DET0450]. KEGG R01899.

Subsystem: Citrate cycle (TCA cycle)